Lactobacillus fermentum ATCC 14931 (Tjmoutinho/Lactobacillus): Atrazine degradation
Organism: Limosilactobacillus fermentum ATCC 14931
4 reactions and 3 genes.
The model file names no subsystems; reactions are grouped by the subsystem or pathway that their identifiers have in BiGG, VMH, KEGG or MetaCyc, so a group may be only a fragment of its pathway.

reaction | equation | compartment | EC | gene rule | PMID
rxn04779_c: rxn04779 | H2O + H+ + Cyromazine ⇌ NH3 + N-Cyclopropylammeline | cytosol | 3.5.4.- | 525325_._3_._peg_._365 | -
rxn04780_c: rxn04780 | H2O + H+ + N-Cyclopropylammeline ⇌ NH3 + N-Cyclopropylammelide | cytosol | 3.5.4.- | 525325_._3_._peg_._365 | -
rxn04781_c: rxn04781 | H2O + H+ + N-Cyclopropylammelide ⇌ Cyanuric acid + Cyclopropylamine | cytosol | 3.5.4.- | 525325_._3_._peg_._365 | -
rxn03849_c: biuret amidohydrolase | H2O + Biuret ⇌ NH3 + Allophanate | cytosol | 3.5.1.84 | 525325_._3_._peg_._1405 or 525325_._3_._peg_._375 | -